Ascorbate and aldarate metabolism in Mycoplasma pulmonis (strain UAB CTIP)
Subsystem of Path2Models BMID000000140323, a genome-scale metabolic model of Mycoplasma pulmonis (strain UAB CTIP). It holds 4 reactions and 7 genes.
The model assigns no subsystems; reactions are grouped by the KEGG pathway of their KEGG reaction, so a group may be only a fragment of its pathway. Arrows are two-way because the pipeline did not curate directions.

1. R07671 (MNXR60472_i), EC 2.7.1.69
   ascorbate + Protein N(pi)-phospho-L-histidine <=> Protein histidine + L-ascorbate-6-phosphate  (intracellular)
   Genes: MYPU_1980 or MYPU_5940 or MYPU_5950 or MYPU_5960

2. L-ribulose-5-phosphate 4-epimerase (MNXR4588_i), EC 5.1.3.4
   D-xylulose 5-phosphate(2-) <=> L-ribulose 5-phosphate(2-)  (intracellular)
   Genes: MYPU_5990

3. L-ribulose-5-phosphate 3-epimerase (MNXR5347_i), EC 5.-.-.-, 5.1.3.1, 5.1.3.22
   L-xylulose 5-phosphate(2-) <=> L-ribulose 5-phosphate(2-)  (intracellular)
   Genes: MYPU_5980

4. 3-dehydro-L-gulonate-6-phosphate carboxy-lyase (MNXR3177_i), EC 4.1.1.85
   H(+) + 3-dehydro-L-gulonate 6-phosphate <=> L-xylulose 5-phosphate(2-) + CO(2)  (intracellular)
   Genes: MYPU_5970